Vitamin B6 metabolism in [Eubacterium] sp. CAG:786 (metagenomic species pangenome msp_0427)
Subsystem of Gut microbiome atlas model msp_0427, a genome-scale metabolic model of [Eubacterium] sp. CAG:786 (metagenomic species pangenome msp_0427). It holds 5 reactions.
The model file names no subsystems; reactions are grouped by the subsystem or pathway that their identifiers have in BiGG, VMH, KEGG or MetaCyc, so a group may be only a fragment of its pathway.

1. ATP:pyridoxal 5'-phosphotransferase (rxn00124), EC 2.7.1.35
   ATP + Pyridoxal => ADP + Pyridoxal phosphate  (cytosol)

2. ATP:pyridoxal 5'-phosphotransferase (rxn01396), EC 2.7.1.35
   ATP + Pyridoxol => ADP + Pyridoxine phosphate  (cytosol)

3. ATP:pyridoxal 5'-phosphotransferase (rxn01807), EC 2.7.1.35
   ATP + PM => ADP + Pyridoxamine phosphate  (cytosol)

4. O-Phospho-4-hydroxy-L-threonine:2-oxoglutarate aminotransferase (rxn03445), EC 2.6.1.52
   2-Oxoglutarate + 4-(Phosphonooxy)-threonine <=> L-Glutamate + 2-Oxo-3-hydroxy-4-phosphobutanoate  (cytosol)

5. O-Phospho-4-hydroxy-L-threonine phospho-lyase (adding water) (rxn03446), EC 4.2.3.1
   H2O + 4-(Phosphonooxy)-threonine => Phosphate + H+ + 4-Hydroxy-L-threonine  (cytosol)